Tyrosine metabolism in Cronobacter sakazakii 680
Subsystem of AGORA2 Cronobacter sakazakii 680, a genome-scale metabolic model of Cronobacter sakazakii 680, version 2.01. It holds 5 reactions and 17 genes.

reaction | equation | compartment | EC | gene rule | PMID
34DHOXPEGOX: 3, 4-Dihydroxyphenylethyleneglycol:NAD+ Oxidoreductase | 3,4-Dihydroxymandelaldehyde + H+ + NADH ⇌ 3,4-Dihydroxyphenylethyleneglycol + NAD+ | cytosol | 1.1.1.1 | CsakCS931_RS16750 [WP_007895510.1] or CsakCS931_RS06170 [WP_007888745.1] or ahr [WP_007891258.1] or BN126_RS14035 or BN126_RS13230 or BN126_RS01690 or BN126_RS15600 or BN126_RS08530 | -
MPTI: 3-Maleylpyruvate cis-trans-isomerase | Maleylpyruvate ⇌ 3-Fumarylpyruvate | cytosol | - | slyD [WP_004386609.1] | -
TYRTA: Tyrosine Transaminase | 2-Oxoglutarate + L-tyrosine ⇌ 3-(4-hydroxyphenyl)pyruvate + L-glutamate | cytosol | 2.6.1.1, 2.6.1.5, 2.6.1.57, 2.6.1.9 | (BN126_RS05510 or CsakCS931_RS08815 [WP_007898114.1] or BN126_RS07390) or BN126_RS15210 | -
34HPPOR: 4-Hydroxyphenylpyruvate:Oxygen Oxidoreductase | 3-(4-hydroxyphenyl)pyruvate + O2 → CO2 + homogentisate | cytosol | 1.13.11.27 | (WP_007890801.1 or BN126_RS13785) or (WP_007890801.1 or BN126_RS13785) | -
34HPPORdc: 4-Hydroxyphenylpyruvate:oxygen oxidoreductase (decarboxylating) | 2 3-(4-hydroxyphenyl)pyruvate + O2 → 2 4-hydroxyphenylacetate + 2 CO2 | cytosol | - | poxB [WP_007888481.1] or BN126_RS06660 | -

Genes: CsakCS931_RS16750, CsakCS931_RS06170, ahr, BN126_RS14035, BN126_RS13230, BN126_RS01690, BN126_RS15600, BN126_RS08530, WP_007890801.1, BN126_RS13785, poxB, BN126_RS06660, slyD, BN126_RS05510, CsakCS931_RS08815, BN126_RS07390, BN126_RS15210